bin_005 (David-Lee86/min-com-choc): 5-aminoimidazole ribonucleotide biosynthesis I
Organism: an organism or community that the file does not name
5 reactions and 8 genes.

1. 5-Phosphoribosylamine:pyrophosphate phosphoribosyltransferase (PRPPAMIDOTRANS-RXN)
   5-phospho-α-D-ribose 1-diphosphate + L-glutamine + H2O -> 5-phospho-β-D-ribosylamine + diphosphate + L-glutamate  (cytosol)
   Genes: bin_005_contig6_123157_124782_+

2. 5-Phospho-D-ribosylamine:glycine ligase (ADP-forming) (GLYRIBONUCSYN-RXN)
   5-phospho-β-D-ribosylamine + ATP + glycine -> H+ + ADP + phosphate + N1-(5-phospho-β-D-ribosyl)glycinamide  (cytosol)
   Genes: bin_005_contig6_99086_100333_+

3. 10-Formyltetrahydrofolate:5'-phosphoribosylglycinamide (GART-RXN)
   an N10-formyltetrahydrofolate + N1-(5-phospho-β-D-ribosyl)glycinamide -> a tetrahydrofolate + N2-formyl-N1-(5-phospho-β-D-ribosyl)glycinamide + H+  (cytosol)
   Genes: bin_005_contig6_125833_126399_+

4. 5'-Phosphoribosylformylglycinamide:L-glutamine amido-ligase (FGAMSYN-RXN)
   ATP + N2-formyl-N1-(5-phospho-β-D-ribosyl)glycinamide + L-glutamine + H2O -> H+ + L-glutamate + ADP + phosphate + 2-(formamido)-N1-(5-phospho-β-D-ribosyl)acetamidine  (cytosol)
   Genes: (bin_005_contig6_120960_121361_+) or (bin_005_contig6_120025_120294_+) or (bin_005_contig6_120339_120956_+) or (bin_005_contig6_121334_123175_+)

5. 2-(Formamido)-N1-(5-phosphoribosyl)acetamidine cyclo-ligase (AIRS-RXN)
   ATP + 2-(formamido)-N1-(5-phospho-β-D-ribosyl)acetamidine -> H+ + ADP + phosphate + 5-amino-1-(5-phospho-β-D-ribosyl)imidazole  (cytosol)
   Genes: bin_005_contig6_124848_125816_+

Genes: bin_005_contig6_125833_126399_+, bin_005_contig6_120960_121361_+, bin_005_contig6_120025_120294_+, bin_005_contig6_120339_120956_+, bin_005_contig6_121334_123175_+, bin_005_contig6_99086_100333_+, bin_005_contig6_123157_124782_+, bin_005_contig6_124848_125816_+